Path2Models BMID000000140516: Aminoacyl-tRNA biosynthesis
Organism: Cellvibrio gilvus (strain ATCC 13127 / NRRL B-14078)
22 reactions and 23 genes.
The model assigns no subsystems; reactions are grouped by the KEGG pathway of their KEGG reaction, so a group may be only a fragment of its pathway. Arrows are two-way because the pipeline did not curate directions.

reaction | equation | compartment | EC | gene rule | PMID
10-Formyltetrahydrofolate:L-methionyl-tRNA N-formyltransferase | (6S)-5,6,7,8-tetrahydrofolate + N-formylmethionyl-tRNA(fMet) <-> 10-formyltetrahydrofolate(2-) + Met-tRNA(Met) | intracellular | 2.1.2.9 | Celgi_1771 | -
L-Methionine:tRNAMet ligase (AMP-forming) | H(+) + diphosphate(3-) + AMP + Met-tRNA(Met) <-> ATP + L-methionine zwitterion + tRNA(Met) | intracellular | 6.1.1.10 | Celgi_0580 | -
L-Cysteine:tRNA(Cys) ligase (AMP-forming) | H(+) + ATP + L-cysteine zwitterion + tRNA(Cys) <-> diphosphate(3-) + AMP + L-cysteinyl-tRNA(Cys) | intracellular | 6.1.1.16 | Celgi_0403 | -
L-glutamate:tRNA(Glu) ligase (AMP-forming) | ATP + L-glutamate + tRNA(Glu) <-> diphosphate(3-) + AMP + L-glutamyl-tRNA(Glu) | intracellular | 6.1.1.17, 6.1.1.24 | Celgi_2351 | -
Glu-tRNA(Gln):L-glutamine amido-ligase(ADP-forming) | H2O + ATP + L-glutamine zwitterion + L-glutamyl-tRNA(Glu) <-> 2 H(+) + ADP + L-glutamate + Gln-tRNA(Gln) + phosphate | intracellular | 6.3.5.7 | Celgi_2404 or Celgi_2405 or Celgi_2406 | -
Asp-tRNA(Asn):L-glutamine amido-ligase (ADP-forming) | H2O + ATP + L-glutamine zwitterion + L-aspartyl-tRNA(Asn) <-> 2 H(+) + ADP + L-glutamate + Asn-tRNA(Asn) + phosphate | intracellular | 6.3.5.6 | Celgi_2404 or Celgi_2405 or Celgi_2406 | -
L-Isoleucine:tRNA(Ile) ligase (AMP-forming) | H(+) + diphosphate(3-) + AMP + L-isoleucyl-tRNA(Ile) <-> L-isoleucine zwitterion + ATP + tRNA(Ile) | intracellular | 6.1.1.5 | Celgi_2130 | -
L-Histidine:tRNA(His) ligase (AMP-forming) | H(+) + diphosphate(3-) + AMP + L-histidyl-tRNA(His) <-> L-histidine zwitterion + ATP + tRNA(His) | intracellular | 6.1.1.21 | Celgi_1592 | -
L-Phenylalanine:tRNA(Ala) ligase (AMP-forming) | H(+) + diphosphate(3-) + AMP + L-phenylalanyl-tRNA(Phe) <-> ATP + tRNA(Phe) + L-phenylalanine | intracellular | 6.1.1.20 | Celgi_1960 or Celgi_1961 | -
L-Arginine:tRNA(Arg) ligase (AMP-forming) | 2 H(+) + diphosphate(3-) + AMP + Arg-tRNA(Arg) <-> ATP + L-argininium(1+) + tRNA(Arg) | intracellular | 6.1.1.19 | Celgi_2482 | -
glycine:tRNA(Gly) ligase (AMP-forming) | H(+) + diphosphate(3-) + AMP + glycyl-tRNA(Gly) <-> glycine + ATP + tRNA(Gly) | intracellular | 6.1.1.14 | Celgi_1258 | -
L-Aspartate:tRNA(Asp) ligase (AMP-forming) | ATP + L-aspartate(1-) + tRNA(Asp) <-> diphosphate(3-) + AMP + L-aspartyl-tRNA(Asn) | intracellular | 6.1.1.12, 6.1.1.23 | Celgi_1595 | -
L-Serine:tRNA(Ser) ligase (AMP-forming) | H(+) + diphosphate(3-) + AMP + L-seryl-tRNA(Ser) <-> ATP + L-serine + tRNA(Ser) | intracellular | 6.1.1.11 | Celgi_0178 | -
L-serine:tRNASec ligase (AMP-forming) | H(+) + ATP + L-serine + tRNA(Sec) <-> diphosphate(3-) + AMP + L-seryl-tRNA(Sec) | intracellular | 6.1.1.11 | Celgi_0178 | -
L-Valine:tRNAVal ligase (AMP-forming) | H(+) + diphosphate(3-) + AMP + L-valyl-tRNA(Val) <-> L-valine zwitterion + ATP + tRNA(Val) | intracellular | 6.1.1.9 | Celgi_2164 | -
L-Alanine:tRNA(Ala) ligase (AMP-forming) | H(+) + diphosphate(3-) + AMP + Ala-tRNA(Ala) <-> ATP + L-alanine zwitterion + tRNA(Ala) | intracellular | 6.1.1.7 | Celgi_1604 | -
L-Lysine:tRNALys ligase (AMP-forming) | H(+) + ATP + L-lysinium(1+) + MNXM95609 <-> diphosphate(3-) + AMP + L-lysyl-tRNA(Lys) | intracellular | 6.1.1.6 | Celgi_0374 | -
L-Leucine:tRNA(Leu) ligase (AMP-forming) | H(+) + diphosphate(3-) + AMP + Leu-tRNA(Leu) <-> L-leucine zwitterion + ATP + tRNA(Leu) | intracellular | 6.1.1.4 | Celgi_1211 | -
L-Threonine:tRNA(Thr) ligase (AMP-forming) | H(+) + diphosphate(3-) + AMP + L-threonyl-tRNA(Thr) <-> L-threonine zwitterion + ATP + tRNA(Thr) | intracellular | 6.1.1.3 | Celgi_1569 | -
L-Tryptophan -tRNA(Trp) ligase (AMP-forming) | H(+) + diphosphate(3-) + AMP + L-tryptophyl-tRNA(Trp) <-> ATP + tRNA(Trp) + L-tryptophan zwitterion | intracellular | 6.1.1.2 | Celgi_2530 | -
L-Tyrosine:tRNA(Tyr) ligase (AMP-forming) | H(+) + diphosphate(3-) + AMP + L-tyrosyl-tRNA(Tyr) <-> ATP + L-tyrosine zwitterion + tRNA(Tyr) | intracellular | 6.1.1.1 | Celgi_1944 | -
L-proline:tRNA(Pro) ligase (AMP-forming) | H(+) + diphosphate(3-) + AMP + L-prolyl-tRNA(Pro) <-> L-proline + ATP + tRNA(Pro) | intracellular | 6.1.1.15 | Celgi_2084 | -

Genes: Celgi_1771, Celgi_2351, Celgi_2130, Celgi_1592, Celgi_1960, Celgi_1961, Celgi_2482, Celgi_0403, Celgi_1258, Celgi_1595, Celgi_0178, Celgi_0580, Celgi_2164, Celgi_1604, Celgi_0374, Celgi_1211, Celgi_1569, Celgi_2530, Celgi_1944, Celgi_2084, Celgi_2404, Celgi_2405, Celgi_2406